One subsystem of batch_ecHMR2 (SysBioChalmers/EnzymeConstrained_humanModels), a genome-scale metabolic model of Homo sapiens: 38 reactions and 6 genes.

1. HMR 3053
   12,15,18,21-tetracosatetraenoyl-CoA + 11 CoA + 11 H2O + 11 NAD+ + 7 O2 → 12 acetyl-CoA + 11 H+ + 7 H2O2 + 11 NADH  (peroxisome)

2. HMR 3054
   (9Z,12Z,15Z,18Z,21Z)-tetracosapentaenoyl-CoA + 11 CoA + 11 H2O + 11 NAD+ + 6 O2 → 12 acetyl-CoA + 11 H+ + 6 H2O2 + 11 NADH  (peroxisome)

3. HMR 3055
   (9Z,12Z,15Z,18Z)-tetracosatetraenoyl-CoA + 11 CoA + 11 H2O + 11 NAD+ + 11 O2 → 12 acetyl-CoA + 3 H+ + 11 H2O2 + 11 NADH  (peroxisome)

4. Acyl Coenzyme A Oxidase
   hexacosanoyl-CoA + O2 → (2E)-hexacosenoyl-CoA + H2O2  (peroxisome)
   Genes: ACOX3 or ACOX1

5. 3-Hydroxyacyl Coenzyme A Dehydrogenase
   3-hydroxyhexacosanoyl-CoA + NAD+ → 3-oxohexacosanoyl-CoA + H+ + NADH  (peroxisome)
   Genes: EHHADH or HSD17B4

6. HMR_3060
   3-oxohexacosanoyl-CoA + CoA → acetyl-CoA + tetracosanoyl-CoA  (peroxisome)
   Genes: ACAA1 or MYO5B

7. Acyl Coenzyme A Oxidase
   O2 + tetracosanoyl-CoA → (2E)-tetracosenoyl-CoA + H2O2  (peroxisome)
   Genes: ACOX3 or ACOX1

8. 3-Hydroxyacyl Coenzyme A Dehydrogenase
   3-hydroxytetracosanoyl-CoA + NAD+ → 3-oxotetracosanoyl-CoA + H+ + NADH  (peroxisome)
   Genes: EHHADH or HSD17B4

9. Acetyl Coenzyme A C-Acyltransferase
   3-oxotetracosanoyl-CoA + CoA → acetyl-CoA + docosanoyl-CoA  (peroxisome)
   Genes: ACAA1 or MYO5B

10. Acyl Coenzyme A Oxidase
   docosanoyl-CoA + O2 → (2E)-docosenoyl-CoA + H2O2  (peroxisome)
   Genes: ACOX3 or ACOX1

11. 3-Hydroxyacyl Coenzyme A Dehydrogenase
   3-hydroxydocosanoyl-CoA + NAD+ → 3-oxodocosanoyl-CoA + H+ + NADH  (peroxisome)
   Genes: EHHADH or HSD17B4

12. Acetyl Coenzyme A C-Acyltransferase
   3-oxodocosanoyl-CoA + CoA → acetyl-CoA + eicosanoyl-CoA  (peroxisome)
   Genes: ACAA1 or MYO5B

13. Acyl Coenzyme A Oxidase
   eicosanoyl-CoA + O2 → (2E)-eicosenoyl-CoA + H2O2  (peroxisome)
   Genes: ACOX3 or ACOX1

14. 3-Hydroxyacyl Coenzyme A Dehydrogenase
   3-hydroxyeicosanoyl-CoA + NAD+ → 3-oxoeicosanoyl-CoA + H+ + NADH  (peroxisome)
   Genes: EHHADH or HSD17B4

15. Acetyl Coenzyme A C-Acyltransferase
   3-oxoeicosanoyl-CoA + CoA → acetyl-CoA + stearoyl-CoA  (peroxisome)
   Genes: ACAA1 or MYO5B

16. HMR_3074
   O2 + stearoyl-CoA → (2E)-octadecenoyl-CoA + H2O2  (peroxisome)
   Genes: ACOX3 or ACOX1

17. 3-Hydroxyacyl Coenzyme A Dehydrogenase
   3-hydroxyoctadecanoyl-CoA + NAD+ → 3-oxooctadecanoyl-CoA + H+ + NADH  (peroxisome)
   Genes: EHHADH or HSD17B4

18. HMR_3077
   3-oxooctadecanoyl-CoA + CoA → acetyl-CoA + palmitoyl-CoA  (peroxisome)
   Genes: ACAA1 or MYO5B

19. HMR_3078
   O2 + palmitoyl-CoA → (2E)-hexadecenoyl-CoA + H2O2  (peroxisome)
   Genes: ACOX3 or ACOX1

20. HMR_3080
   (S)-3-hydroxyhexadecanoyl-CoA + NAD+ → 3-oxopalmitoyl-CoA + H+ + NADH  (peroxisome)
   Genes: EHHADH or HSD17B4

21. HMR_3081
   3-oxopalmitoyl-CoA + CoA → acetyl-CoA + myristoyl-CoA  (peroxisome)
   Genes: ACAA1 or MYO5B

22. HMR_3082
   myristoyl-CoA + O2 → (2E)-tetradecenoyl-CoA + H2O2  (peroxisome)
   Genes: ACOX3 or ACOX1

23. HMR_3084
   (S)-3-hydroxytetradecanoyl-CoA + NAD+ → 3-oxotetradecanoyl-CoA + H+ + NADH  (peroxisome)
   Genes: EHHADH or HSD17B4

24. HMR_3085
   3-oxotetradecanoyl-CoA + CoA → acetyl-CoA + lauroyl-CoA  (peroxisome)
   Genes: ACAA1 or MYO5B

25. HMR_3086
   lauroyl-CoA + O2 → (2E)-dodecenoyl-CoA + H2O2  (peroxisome)
   Genes: ACOX3 or ACOX1

26. HMR_3088
   (S)-3-hydroxydodecanoyl-CoA + NAD+ → 3-oxododecanoyl-CoA + H+ + NADH  (peroxisome)
   Genes: EHHADH or HSD17B4

27. HMR_3089
   3-oxododecanoyl-CoA + CoA → acetyl-CoA + decanoyl-CoA  (peroxisome)
   Genes: ACAA1 or MYO5B

28. HMR_3090
   decanoyl-CoA + O2 → (2E)-decenoyl-CoA + H2O2  (peroxisome)
   Genes: ACOX3 or ACOX1

29. HMR_3092
   (S)-hydroxydecanoyl-CoA + NAD+ → 3-oxodecanoyl-CoA + H+ + NADH  (peroxisome)
   Genes: EHHADH or HSD17B4

30. HMR_3093
   3-oxodecanoyl-CoA + CoA → acetyl-CoA + octanoyl-CoA  (peroxisome)
   Genes: ACAA1 or MYO5B

31. Acyl Coenzyme A Oxidase
   O2 + octanoyl-CoA → (2E)-octenoyl-CoA + H2O2  (peroxisome)
   Genes: ACOX3 or ACOX1

32. 3-Hydroxyacyl Coenzyme A Dehydrogenase
   (S)-hydroxyoctanoyl-CoA + NAD+ → 3-oxooctanoyl-CoA + H+ + NADH  (peroxisome)
   Genes: EHHADH or HSD17B4

33. Acetyl Coenzyme A C-Acyltransferase
   3-oxooctanoyl-CoA + CoA → acetyl-CoA + hexanoyl-CoA  (peroxisome)
   Genes: ACAA1 or MYO5B

34. Acyl Coenzyme A Oxidase
   hexanoyl-CoA + O2 → (2E)-hexenoyl-CoA + H2O2  (peroxisome)
   Genes: ACOX3 or ACOX1

35. 3-Hydroxyacyl Coenzyme A Dehydrogenase
   (S)-hydroxyhexanoyl-CoA + NAD+ → 3-oxohexanoyl-CoA + H+ + NADH  (peroxisome)
   Genes: EHHADH or HSD17B4

36. Acetyl Coenzyme A C-Acyltransferase
   3-oxohexanoyl-CoA + CoA → acetyl-CoA + butyryl-CoA  (peroxisome)
   Genes: ACAA1 or MYO5B

37. Acyl Coenzyme A Oxidase
   butyryl-CoA + O2 → crotonyl-CoA + H2O2  (peroxisome)
   Genes: ACOX3 or ACOX1

38. HMR_3104
   (S)-3-hydroxybutyryl-CoA + NAD+ → acetoacetyl-CoA + H+ + NADH  (peroxisome)
   Genes: EHHADH or HSD17B4

Genes: ACOX3, ACOX1, EHHADH, HSD17B4, ACAA1, MYO5B

Subsystem: Beta oxidation of even-chain fatty acids (peroxisomal)